Pathway: Metabolic pathways - Coxiella burnetii CbuG_Q212 (part 3 of 5)
KEGG pathway cbg01100
Organism: Coxiella burnetii CbuG_Q212 (Prokaryotes > Bacteria > other Gammaproteobacteria > Coxiella)
Genes are placed on KEGG's reference pathway by orthology. The organism may not use every step.

[KDO2-lipid A biosynthesis, Raetz pathway, LpxL-LpxM type (module M00060, partly present)]
(3) UDP-3-O-(3-hydroxytetradecanoyl)-D-glucosamine <=> UDP-2,3-bis(3-hydroxytetradecanoyl)glucosamine. UDP-3-O-(3-hydroxytetradecanoyl)-D-glucosamine + (3R)-3-Hydroxytetradecanoyl-[acyl-carrier protein] <=> UDP-2,3-bis(3-hydroxytetradecanoyl)glucosamine + Acyl-carrier protein (R04550, EC 2.3.1.191). Catalysed by UDP-3-O-[3-hydroxymyristoyl] glucosamine N-acyltransferase: lpxD (CbuG_1390).
(4) UDP-2,3-bis(3-hydroxytetradecanoyl)glucosamine <=> Lipid X. UDP-2,3-bis(3-hydroxytetradecanoyl)glucosamine + H2O <=> UMP + Lipid X (R04549, EC 3.6.1.54). Catalysed by UDP-2,3-diacylglucosamine hydrolase: lpxH (CbuG_0517).
(5) UDP-2,3-bis(3-hydroxytetradecanoyl)glucosamine + Lipid X <=> Lipid A disaccharide. UDP-2,3-bis(3-hydroxytetradecanoyl)glucosamine + Lipid X <=> UDP + Lipid A disaccharide (R04606, EC 2.4.1.182). Catalysed by lipid-A-disaccharide synthase: lpxB (CbuG_1383).
(6) Lipid A disaccharide <=> 2,3,2'3'-Tetrakis(3-hydroxytetradecanoyl)-D-glucosaminyl-1,6-beta-D-glucosamine 1,4'-bisphosphate. ATP + Lipid A disaccharide <=> ADP + 2,3,2'3'-Tetrakis(3-hydroxytetradecanoyl)-D-glucosaminyl-1,6-beta-D-glucosamine 1,4'-bisphosphate (R04657, EC 2.7.1.130). Catalysed by tetraacyldisaccharide 4'-kinase: lpxK (CbuG_1144).
(7) 2,3,2'3'-Tetrakis(3-hydroxytetradecanoyl)-D-glucosaminyl-1,6-beta-D-glucosamine 1,4'-bisphosphate <=> 3-Deoxy-D-manno-octulosonyl-lipid IV(A). 2,3,2'3'-Tetrakis(3-hydroxytetradecanoyl)-D-glucosaminyl-1,6-beta-D-glucosamine 1,4'-bisphosphate + CMP-3-deoxy-D-manno-octulosonate <=> 3-Deoxy-D-manno-octulosonyl-lipid IV(A) + CMP (R04658, EC 2.4.99.12). Catalysed by 3-deoxy-D-manno-octulosonic-acid transferase: kdtA (CbuG_1951).
(8) 3-Deoxy-D-manno-octulosonyl-lipid IV(A) <=> KDO2-lipid IVA. 3-Deoxy-D-manno-octulosonyl-lipid IV(A) + CMP-3-deoxy-D-manno-octulosonate <=> KDO2-lipid IVA + CMP (R05074, EC 2.4.99.13). Catalysed by 3-deoxy-D-manno-octulosonic-acid transferase: kdtA.
(9) KDO2-lipid IVA <=> Lauroyl-KDO2-lipid IV(A). Reaction R05146. No gene is listed for this step.
(10) Lauroyl-KDO2-lipid IV(A) <=> KDO2-lipid A. Reaction R05075. No gene is listed for this step.

[Ubiquinone biosynthesis, prokaryotes, chorismate (+ polyprenyl-PP) => ubiquinol (module M00117, partly present)]
(1) Chorismate <=> 4-Hydroxybenzoate. 4-Hydroxybenzoate + Pyruvate <=> Chorismate (R01302, EC 4.1.3.40). Catalysed by chorismate lyase: CbuG_1958.
(2) 4-Hydroxybenzoate + all-trans-Polyprenyl diphosphate <=> 4-Hydroxy-3-polyprenylbenzoate. all-trans-Polyprenyl diphosphate + 4-Hydroxybenzoate <=> 4-Hydroxy-3-polyprenylbenzoate + Diphosphate (R05000, EC 2.5.1.39). Catalysed by 4-hydroxybenzoate polyprenyltransferase: ubiA (CbuG_1957).
(3) 4-Hydroxy-3-polyprenylbenzoate <=> 2-Polyprenylphenol. Reaction R04985. No gene is listed for this step.
(4) 2-Polyprenylphenol <=> 2-Polyprenyl-6-hydroxyphenol. 2-Polyprenylphenol + NADPH + H+ + Oxygen <=> 2-Polyprenyl-6-hydroxyphenol + NADP+ + H2O (R08768, EC 1.14.13.240). Catalysed by 2-polyprenylphenol 6-hydroxylase: visC (CbuG_1939).
(5) 2-Polyprenyl-6-hydroxyphenol <=> 2-Polyprenyl-6-methoxyphenol. 2-Polyprenyl-6-hydroxyphenol + S-Adenosyl-L-methionine <=> 2-Polyprenyl-6-methoxyphenol + S-Adenosyl-L-homocysteine (R08769, EC 2.1.1.222). Catalysed by 2-polyprenyl-6-hydroxyphenyl methylase / 3-demethylubiquinone-9 3-methyltransferase: ubiG (CbuG_1657).
(6) 2-Polyprenyl-6-methoxyphenol <=> 2-Methoxy-6-all-trans-polyprenyl-1,4-benzoquinol. 2-Polyprenyl-6-methoxyphenol + Oxygen <=> 2-Methoxy-6-all-trans-polyprenyl-1,4-benzoquinol + H2O (R12658, EC 1.14.13.-). Catalysed by 2-octaprenyl-6-methoxyphenol hydroxylase: ubiH (CbuG_1940).
(7) 2-Methoxy-6-all-trans-polyprenyl-1,4-benzoquinol <=> 5-Methoxy-2-methyl-3-(all-trans-polyprenyl)benzene-1,4-diol. S-Adenosyl-L-methionine + 2-Methoxy-6-all-trans-polyprenyl-1,4-benzoquinol <=> S-Adenosyl-L-homocysteine + 5-Methoxy-2-methyl-3-(all-trans-polyprenyl)benzene-1,4-diol (R09737, EC 2.1.1.201). Catalysed by demethylmenaquinone methyltransferase / 2-methoxy-6-polyprenyl-1,4-benzoquinol methylase: ubiE (CbuG_2026).
(8) 5-Methoxy-2-methyl-3-(all-trans-polyprenyl)benzene-1,4-diol <=> 3-Demethylubiquinol. 5-Methoxy-2-methyl-3-(all-trans-polyprenyl)benzene-1,4-diol + Reduced acceptor + Oxygen <=> 3-Demethylubiquinol + Acceptor + H2O (R12067, EC 1.14.99.60). Catalysed by 3-demethoxyubiquinol 3-hydroxylase: CbuG_0245.
(9) 3-Demethylubiquinol <=> Ubiquinol. S-Adenosyl-L-methionine + 3-Demethylubiquinol <=> S-Adenosyl-L-homocysteine + Ubiquinol (R12657, EC 2.1.1.64). Catalysed by 2-polyprenyl-6-hydroxyphenyl methylase / 3-demethylubiquinone-9 3-methyltransferase: ubiG.

[Lysine biosynthesis, succinyl-DAP pathway, aspartate => lysine (module M00016, partly present)]
(1) L-Aspartate <=> 4-Phospho-L-aspartate. ATP + L-Aspartate <=> ADP + 4-Phospho-L-aspartate (R00480, EC 2.7.2.4). Catalysed by aspartate kinase: lysC (CbuG_0953).
(2) 4-Phospho-L-aspartate <=> L-Aspartate 4-semialdehyde. L-Aspartate 4-semialdehyde + Orthophosphate + NADP+ <=> 4-Phospho-L-aspartate + NADPH + H+ (R02291, EC 1.2.1.11). Catalysed by aspartate-semialdehyde dehydrogenase: asd (CbuG_1127).
(3) L-Aspartate 4-semialdehyde <=> (2S,4S)-4-Hydroxy-2,3,4,5-tetrahydrodipicolinate. L-Aspartate 4-semialdehyde + Pyruvate <=> (2S,4S)-4-Hydroxy-2,3,4,5-tetrahydrodipicolinate + H2O (R10147, EC 4.3.3.7). Catalysed by 4-hydroxy-tetrahydrodipicolinate synthase: dapA (CbuG_0788).
(4) (2S,4S)-4-Hydroxy-2,3,4,5-tetrahydrodipicolinate <=> 2,3,4,5-Tetrahydrodipicolinate. 2,3,4,5-Tetrahydrodipicolinate + NAD+ + H2O <=> (2S,4S)-4-Hydroxy-2,3,4,5-tetrahydrodipicolinate + NADH + H+ (R04198, EC 1.17.1.8). Catalysed by 4-hydroxy-tetrahydrodipicolinate reductase: dapB (CbuG_0069). Alternatively: 2,3,4,5-Tetrahydrodipicolinate + NADP+ + H2O <=> (2S,4S)-4-Hydroxy-2,3,4,5-tetrahydrodipicolinate + NADPH + H+ (R04199, EC 1.17.1.8). Catalysed by 4-hydroxy-tetrahydrodipicolinate reductase: dapB.
(5) 2,3,4,5-Tetrahydrodipicolinate <=> N-Succinyl-2-L-amino-6-oxoheptanedioate. Succinyl-CoA + 2,3,4,5-Tetrahydrodipicolinate + H2O <=> CoA + N-Succinyl-2-L-amino-6-oxoheptanedioate (R04365, EC 2.3.1.117). Catalysed by 2,3,4,5-tetrahydropyridine-2,6-dicarboxylate N-succinyltransferase: dapD (CbuG_1339).
(6) N-Succinyl-2-L-amino-6-oxoheptanedioate <=> N-Succinyl-LL-2,6-diaminoheptanedioate. Reaction R04475. No gene is listed for this step.
(7) N-Succinyl-LL-2,6-diaminoheptanedioate <=> LL-2,6-Diaminoheptanedioate. N-Succinyl-LL-2,6-diaminoheptanedioate + H2O <=> Succinate + LL-2,6-Diaminoheptanedioate (R02734, EC 3.5.1.18). Catalysed by succinyl-diaminopimelate desuccinylase: dapE (CbuG_1340).
(8) LL-2,6-Diaminoheptanedioate <=> meso-2,6-Diaminoheptanedioate (R02735, EC 5.1.1.7). Catalysed by diaminopimelate epimerase: dapF (CbuG_1978).
(9) meso-2,6-Diaminoheptanedioate <=> L-Lysine. Reaction R00451. No gene is listed for this step.

[Pimeloyl-ACP biosynthesis, BioC-BioH pathway, malonyl-ACP => pimeloyl-ACP (module M00572, partly present)]
(1) Malonyl-[acyl-carrier protein] <=> Malonyl-[acp] methyl ester. S-Adenosyl-L-methionine + Malonyl-[acyl-carrier protein] <=> S-Adenosyl-L-homocysteine + Malonyl-[acp] methyl ester (R09543, EC 2.1.1.197). Catalysed by malonyl-CoA O-methyltransferase: bioC (CbuG_1003), CbuG_1546.
(2) Malonyl-[acp] methyl ester <=> 3-Ketoglutaryl-[acp] methyl ester. Malonyl-[acp] methyl ester + Malonyl-[acyl-carrier protein] <=> 3-Ketoglutaryl-[acp] methyl ester + CO2 + Acyl-carrier protein (R10115, EC 2.3.1.179). Catalysed by 3-oxoacyl-[acyl-carrier-protein] synthase II: CbuG_0303, fabF.
(3) 3-Ketoglutaryl-[acp] methyl ester <=> 3-Hydroxyglutaryl-[acp] methyl ester. 3-Ketoglutaryl-[acp] methyl ester + NADPH + H+ <=> 3-Hydroxyglutaryl-[acp] methyl ester + NADP+ (R10116, EC 1.1.1.100). Catalysed by 3-oxoacyl-[acyl-carrier protein] reductase: CbuG_1300, fabG.
(4) 3-Hydroxyglutaryl-[acp] methyl ester <=> Enoylglutaryl-[acp] methyl ester. 3-Hydroxyglutaryl-[acp] methyl ester <=> Enoylglutaryl-[acp] methyl ester + H2O (R10117, EC 4.2.1.59). Catalysed by 3-hydroxyacyl-[acyl-carrier-protein] dehydratase: CbuG_0304, fabZ.
(5) Enoylglutaryl-[acp] methyl ester <=> Glutaryl-[acp] methyl ester. Reaction R10118. No gene is listed for this step.
(6) Glutaryl-[acp] methyl ester <=> 3-Ketopimeloyl-[acp] methyl ester. Glutaryl-[acp] methyl ester + Malonyl-[acyl-carrier protein] <=> 3-Ketopimeloyl-[acp] methyl ester + CO2 + Acyl-carrier protein (R10119, EC 2.3.1.179). Catalysed by 3-oxoacyl-[acyl-carrier-protein] synthase II: CbuG_0303, fabF.
(7) 3-Ketopimeloyl-[acp] methyl ester <=> 3-Hydroxypimeloyl-[acp] methyl ester. 3-Ketopimeloyl-[acp] methyl ester + NADPH + H+ <=> 3-Hydroxypimeloyl-[acp] methyl ester + NADP+ (R10120, EC 1.1.1.100). Catalysed by 3-oxoacyl-[acyl-carrier protein] reductase: CbuG_1300, fabG.
(8) 3-Hydroxypimeloyl-[acp] methyl ester <=> Enoylpimeloyl-[acp] methyl ester. 3-Hydroxypimeloyl-[acp] methyl ester <=> Enoylpimeloyl-[acp] methyl ester + H2O (R10121, EC 4.2.1.59). Catalysed by 3-hydroxyacyl-[acyl-carrier-protein] dehydratase: CbuG_0304, fabZ.
(9) Enoylpimeloyl-[acp] methyl ester <=> Pimeloyl-[acyl-carrier protein] methyl ester. Reaction R10122. No gene is listed for this step.
(10) Pimeloyl-[acyl-carrier protein] methyl ester <=> Pimeloyl-[acyl-carrier protein]. Pimeloyl-[acyl-carrier protein] methyl ester + H2O <=> Pimeloyl-[acyl-carrier protein] + Methanol (R09725, EC 3.1.1.85). Catalysed by pimeloyl-[acyl-carrier protein] methyl ester esterase: bioH (CbuG_1002).

[Thiamine biosynthesis, prokaryotes, AIR (+ DXP/glycine) => TMP/TPP (module M00895, partly present)]
(1) Sulfur-carrier protein <=> Adenylyl-[sulfur-carrier protein]. Reaction R07459. No gene is listed for this step.
(2) Adenylyl-[sulfur-carrier protein] <=> Thiocarboxy-[sulfur-carrier protein]. [Enzyme]-S-sulfanylcysteine + Adenylyl-[sulfur-carrier protein] + Reduced acceptor <=> AMP + Thiocarboxy-[sulfur-carrier protein] + [Enzyme]-cysteine + Acceptor (R07461, EC 2.8.1.4). Catalysed by tRNA uracil 4-sulfurtransferase: thiI (CbuG_0830).
(3) New starting compound: Glycine <=> Iminoglycine. Glycine + Oxygen <=> Iminoglycine + Hydrogen peroxide (R07463, EC 1.4.3.19). Catalysed by glycine oxidase: thiO (CbuG_1675).
(4) 1-Deoxy-D-xylulose 5-phosphate + Iminoglycine + Thiocarboxy-[sulfur-carrier protein] <=> 2-[(2R,5Z)-2-Carboxy-4-methylthiazol-5(2H)-ylidene]ethyl phosphate. 1-Deoxy-D-xylulose 5-phosphate + Iminoglycine + Thiocarboxy-[sulfur-carrier protein] <=> 2-[(2R,5Z)-2-Carboxy-4-methylthiazol-5(2H)-ylidene]ethyl phosphate + Sulfur-carrier protein + 2 H2O (R10247, EC 2.8.1.10). Catalysed by thiazole synthase: thiG (CbuG_1673).
(5) 2-[(2R,5Z)-2-Carboxy-4-methylthiazol-5(2H)-ylidene]ethyl phosphate <=> 2-(2-Carboxy-4-methylthiazol-5-yl)ethyl phosphate. Reaction R09977. No gene is listed for this step.
(6) New starting compound: Aminoimidazole ribotide <=> 4-Amino-2-methyl-5-(phosphooxymethyl)pyrimidine. Aminoimidazole ribotide + S-Adenosyl-L-methionine <=> 4-Amino-2-methyl-5-(phosphooxymethyl)pyrimidine + 5'-Deoxyadenosine + L-Methionine + Formate + CO (R03472, EC 4.1.99.17). Catalysed by phosphomethylpyrimidine synthase: thiC (CbuG_1676).
(7) 4-Amino-2-methyl-5-(phosphooxymethyl)pyrimidine <=> 4-Amino-5-hydroxymethyl-2-methylpyrimidine diphosphate. ATP + 4-Amino-2-methyl-5-(phosphooxymethyl)pyrimidine <=> ADP + 4-Amino-5-hydroxymethyl-2-methylpyrimidine diphosphate (R04509, EC 2.7.4.7). Catalysed by hydroxymethylpyrimidine kinase / phosphomethylpyrimidine kinase / thiamine-phosphate diphosphorylase: thiDE (CbuG_1672).
(8) 4-Amino-5-hydroxymethyl-2-methylpyrimidine diphosphate + 2-(2-Carboxy-4-methylthiazol-5-yl)ethyl phosphate <=> Thiamin monophosphate. 4-Amino-5-hydroxymethyl-2-methylpyrimidine diphosphate + 2-(2-Carboxy-4-methylthiazol-5-yl)ethyl phosphate <=> Thiamin monophosphate + Diphosphate + CO2 (R10712, EC 2.5.1.3). Catalysed by hydroxymethylpyrimidine kinase / phosphomethylpyrimidine kinase / thiamine-phosphate diphosphorylase: thiDE.
(9) Thiamin monophosphate <=> Thiamin diphosphate. ATP + Thiamin monophosphate <=> ADP + Thiamin diphosphate (R00617, EC 2.7.4.16). Catalysed by thiamine-monophosphate kinase: thiL (CbuG_0601).

[De novo pyrimidine biosynthesis, glutamine (+ PRPP) => UMP (module M00051, partly present)]
(1) L-Glutamine <=> Carbamoyl phosphate. 2 ATP + L-Glutamine + HCO3- + H2O <=> 2 ADP + Orthophosphate + L-Glutamate + Carbamoyl phosphate (R00575, EC 6.3.5.5). Catalysed by carbamoyl-phosphate synthase large subunit: carB (CbuG_0726); carbamoyl-phosphate synthase small subunit: carA (CbuG_0725).
(2) Carbamoyl phosphate <=> N-Carbamoyl-L-aspartate. Carbamoyl phosphate + L-Aspartate <=> Orthophosphate + N-Carbamoyl-L-aspartate (R01397, EC 2.1.3.2). Catalysed by aspartate carbamoyltransferase catalytic subunit: pyrB (CbuG_2097).
(3) N-Carbamoyl-L-aspartate <=> (S)-Dihydroorotate. (S)-Dihydroorotate + H2O <=> N-Carbamoyl-L-aspartate (R01993, EC 3.5.2.3). Catalysed by dihydroorotase: pyrC (CbuG_0063).
(4) (S)-Dihydroorotate <=> Orotate. (S)-Dihydroorotate + Quinone <=> Orotate + Hydroquinone (R01868, EC 1.3.5.2). Catalysed by dihydroorotate dehydrogenase: pyrD (CbuG_1034).
(5) Orotate + 5-Phospho-alpha-D-ribose 1-diphosphate <=> Orotidine 5'-phosphate. Orotidine 5'-phosphate + Diphosphate <=> Orotate + 5-Phospho-alpha-D-ribose 1-diphosphate (R01870, EC 2.4.2.10). Catalysed by orotate phosphoribosyltransferase: pyrE (CbuG_1709).
(6) Orotidine 5'-phosphate <=> UMP. Orotidine 5'-phosphate <=> UMP + CO2 (R00965, EC 4.1.1.23). Catalysed by orotidine-5'-phosphate decarboxylase: pyrF (CbuG_1463).

[Pyridoxal phosphate biosynthesis, erythrose-4P => pyridoxal-P (module M00124, partly present)]
(1) D-Erythrose 4-phosphate <=> 4-Phospho-D-erythronate. Reaction R01825. No gene is listed for this step.
(2) 4-Phospho-D-erythronate <=> 2-Oxo-3-hydroxy-4-phosphobutanoate. 4-Phospho-D-erythronate + NAD+ <=> 2-Oxo-3-hydroxy-4-phosphobutanoate + NADH + H+ (R04210, EC 1.1.1.290). Catalysed by erythronate-4-phosphate dehydrogenase: pdxB (CbuG_0185).
(3) 2-Oxo-3-hydroxy-4-phosphobutanoate <=> O-Phospho-4-hydroxy-L-threonine. O-Phospho-4-hydroxy-L-threonine + 2-Oxoglutarate <=> 2-Oxo-3-hydroxy-4-phosphobutanoate + L-Glutamate (R05085, EC 2.6.1.52). Catalysed by phosphoserine aminotransferase: serC.
(4) O-Phospho-4-hydroxy-L-threonine <=> 2-Amino-3-oxo-4-phosphonooxybutyrate. O-Phospho-4-hydroxy-L-threonine + NAD+ <=> 2-Amino-3-oxo-4-phosphonooxybutyrate + NADH + H+ (R05681, EC 1.1.1.262). Catalysed by 4-hydroxythreonine-4-phosphate dehydrogenase: pdxA (CbuG_1988).
(5) 2-Amino-3-oxo-4-phosphonooxybutyrate <=> 3-Amino-2-oxopropyl phosphate. 2-Amino-3-oxo-4-phosphonooxybutyrate <=> 3-Amino-2-oxopropyl phosphate + CO2 (R07406, EC 1.1.1.262). Catalysed by 4-hydroxythreonine-4-phosphate dehydrogenase: pdxA.
(6) 3-Amino-2-oxopropyl phosphate <=> Pyridoxine phosphate. 3-Amino-2-oxopropyl phosphate + 1-Deoxy-D-xylulose 5-phosphate <=> Pyridoxine phosphate + Orthophosphate + 2 H2O (R05838, EC 2.6.99.2). Catalysed by pyridoxine 5-phosphate synthase: pdxJ (CbuG_0512).
(7) Pyridoxine phosphate <=> Pyridoxal phosphate. Pyridoxine phosphate + Oxygen <=> Hydrogen peroxide + Pyridoxal phosphate (R00278, EC 1.4.3.5). Catalysed by pyridoxamine 5'-phosphate oxidase: pdxH (CbuG_1077).

[ADP-LDmanHep biosynthesis, sedoheptulose-7P => ADP-LDmanHep (module M00064, partly present)]
(1) Sedoheptulose 7-phosphate <=> D-glycero-beta-D-manno-Heptose 7-phosphate (R05645, EC 5.3.1.28). Catalysed by D-sedoheptulose 7-phosphate isomerase: gmhA (CbuG_0124), CbuG_1329.
(2) D-glycero-beta-D-manno-Heptose 7-phosphate <=> D-glycero-beta-D-manno-Heptose 1,7-bisphosphate. ATP + D-glycero-beta-D-manno-Heptose 7-phosphate <=> ADP + D-glycero-beta-D-manno-Heptose 1,7-bisphosphate (R05646, EC 2.7.1.167). Catalysed by D-beta-D-heptose 7-phosphate kinase / D-beta-D-heptose 1-phosphate adenosyltransferase: rfaE (CbuG_0362).
(3) D-glycero-beta-D-manno-Heptose 1,7-bisphosphate <=> D-glycero-beta-D-manno-Heptose 1-phosphate. D-glycero-beta-D-manno-Heptose 1,7-bisphosphate + H2O <=> D-glycero-beta-D-manno-Heptose 1-phosphate + Orthophosphate (R05647, EC 3.1.3.82). Catalysed by D-glycero-D-manno-heptose 1,7-bisphosphate phosphatase: CbuG_1330, CbuG_2004.
(4) D-glycero-beta-D-manno-Heptose 1-phosphate <=> ADP-D-glycero-beta-D-manno-heptose. ATP + D-glycero-beta-D-manno-Heptose 1-phosphate <=> Diphosphate + ADP-D-glycero-beta-D-manno-heptose (R05644, EC 2.7.7.70). Catalysed by D-beta-D-heptose 7-phosphate kinase / D-beta-D-heptose 1-phosphate adenosyltransferase: rfaE.
(5) ADP-D-glycero-beta-D-manno-heptose <=> ADP-L-glycero-beta-D-manno-heptose. Reaction R05176. No gene is listed for this step.

[Pantothenate biosynthesis, valine/L-aspartate => pantothenate (module M00119, partly present)]
(1) L-Valine <=> 3-Methyl-2-oxobutanoic acid. L-Valine + 2-Oxoglutarate <=> 3-Methyl-2-oxobutanoic acid + L-Glutamate (R01214, EC 2.6.1.42). Catalysed by branched-chain amino acid aminotransferase: CbuG_1593.
(2) 3-Methyl-2-oxobutanoic acid <=> 2-Dehydropantoate. 5,10-Methylenetetrahydrofolate + 3-Methyl-2-oxobutanoic acid + H2O <=> Tetrahydrofolate + 2-Dehydropantoate (R01226, EC 2.1.2.11). Catalysed by 3-methyl-2-oxobutanoate hydroxymethyltransferase: panB (CbuG_1588).
(3) 2-Dehydropantoate <=> (R)-Pantoate. Reaction R02472. No gene is listed for this step.
(4) New starting compound: L-Aspartate <=> beta-Alanine. L-Aspartate <=> beta-Alanine + CO2 (R00489, EC 4.1.1.11). Catalysed by aspartate 1-decarboxylase: panD (CbuG_1590).
(5) (R)-Pantoate + beta-Alanine <=> Pantothenate. ATP + (R)-Pantoate + beta-Alanine <=> AMP + Diphosphate + Pantothenate (R02473, EC 6.3.2.1). Catalysed by pantoate--beta-alanine ligase: panC (CbuG_1589).

[C5 isoprenoid biosynthesis, mevalonate pathway (module M00095, partly present)]
(1) Acetyl-CoA <=> Acetoacetyl-CoA. Reaction R00238 (CbuG_1031, CbuG_1424), as in step 28 of module M00087.
(2) Acetoacetyl-CoA + Acetyl-CoA <=> (S)-3-Hydroxy-3-methylglutaryl-CoA. Reaction R01978. No gene is listed for this step.
(3) (S)-3-Hydroxy-3-methylglutaryl-CoA <=> (R)-Mevalonate. (R)-Mevalonate + CoA + 2 NADP+ <=> (S)-3-Hydroxy-3-methylglutaryl-CoA + 2 NADPH + 2 H+ (R02082, EC 1.1.1.34). Catalysed by hydroxymethylglutaryl-CoA reductase (NADPH): CbuG_0298, hmgA (CbuG_1393).
(4) (R)-Mevalonate <=> (R)-5-Phosphomevalonate. ATP + (R)-Mevalonate <=> ADP + (R)-5-Phosphomevalonate (R02245, EC 2.7.1.36). Catalysed by mevalonate kinase: CbuG_1394, mvk (CbuG_1395).
(5) (R)-5-Phosphomevalonate <=> (R)-5-Diphosphomevalonate. Reaction R03245. No gene is listed for this step.
(6) (R)-5-Diphosphomevalonate <=> Isopentenyl diphosphate. ATP + (R)-5-Diphosphomevalonate <=> ADP + Orthophosphate + Isopentenyl diphosphate + CO2 (R01121, EC 4.1.1.33). Catalysed by diphosphomevalonate decarboxylase: mvaD (CbuG_1396).
(7) Isopentenyl diphosphate <=> Dimethylallyl diphosphate. Reaction R01123. No gene is listed for this step.

[Semi-phosphorylative Entner-Doudoroff pathway, gluconate => glycerate-3P (module M00308, partly present)]
(1) D-Gluconic acid <=> 2-Dehydro-3-deoxy-D-gluconate. Reaction R01538. No gene is listed for this step.
(2) 2-Dehydro-3-deoxy-D-gluconate <=> 2-Dehydro-3-deoxy-6-phospho-D-gluconate. ATP + 2-Dehydro-3-deoxy-D-gluconate <=> ADP + 2-Dehydro-3-deoxy-6-phospho-D-gluconate (R01541, EC 2.7.1.45). Catalysed by 2-dehydro-3-deoxygluconokinase: kdgK (CbuG_0787).
(3) 2-Dehydro-3-deoxy-6-phospho-D-gluconate <=> D-Glyceraldehyde 3-phosphate + Pyruvate (R05605, EC 4.1.2.14). Catalysed by 2-dehydro-3-deoxyphosphogluconate aldolase / (4S)-4-hydroxy-2-oxoglutarate aldolase: eda (CbuG_0732).
(4) D-Glyceraldehyde 3-phosphate <=> 3-Phospho-D-glyceroyl phosphate. Reaction R01061 (gap), as in step 5 of module M00003.
(5) 3-Phospho-D-glyceroyl phosphate <=> 3-Phospho-D-glycerate. Reaction R01512 (pgk), as in step 4 of module M00003.

[Adenine ribonucleotide degradation, AMP => Urate (module M00958, partly present)]
(1) AMP <=> IMP. Reaction R00181. No gene is listed for this step.
(2) IMP <=> Inosine. IMP + H2O <=> Inosine + Orthophosphate (R01126, EC 3.1.3.5). Catalysed by 5'-nucleotidase: CbuG_0777; 5'/3'-nucleotidase: surE (CbuG_0349).
(3) From the substrate of step 1: AMP <=> Adenosine. AMP + H2O <=> Adenosine + Orthophosphate (R00183, EC 3.1.3.5). Catalysed by 5'-nucleotidase: CbuG_0777; 5'/3'-nucleotidase: surE.
(4) Adenosine <=> Inosine. Adenosine + H2O <=> Inosine + Ammonia (R01560, EC 3.5.4.4). Catalysed by purine-nucleoside/S-methyl-5'-thioadenosine phosphorylase / adenosine deaminase: CbuG_1246.
(5) Inosine <=> Hypoxanthine. Inosine + Orthophosphate <=> Hypoxanthine + alpha-D-Ribose 1-phosphate (R01863, EC 2.4.2.1). Catalysed by purine-nucleoside phosphorylase: xapA (CbuG_0284); purine-nucleoside/S-methyl-5'-thioadenosine phosphorylase / adenosine deaminase: CbuG_1246.
(6) Hypoxanthine <=> Xanthine. Reaction R01768 or R01769. No gene is listed for this step.
(7) Xanthine <=> Urate. Reaction R02103 or R02107. No gene is listed for this step.

[UDP-ManNAc3NAcA biosynthesis, UDP-GlcNAc => UDP-ManNAc3NAcA (module M01035, partly present)]
(1) UDP-N-acetyl-alpha-D-glucosamine <=> UDP-N-acetyl-2-amino-2-deoxy-D-glucuronate. UDP-N-acetyl-alpha-D-glucosamine + 2 NAD+ + H2O <=> UDP-N-acetyl-2-amino-2-deoxy-D-glucuronate + 2 NADH + 2 H+ (R00421, EC 1.1.1.136). Catalysed by UDP-N-acetyl-D-glucosamine/UDP-N-acetyl-D-galactosamine dehydrogenase: CbuG_1156.
(2) UDP-N-acetyl-2-amino-2-deoxy-D-glucuronate <=> UDP-2-acetamido-2-deoxy-alpha-D-ribo-hex-3-uluronate. Reaction R10140. No gene is listed for this step.
(3) UDP-2-acetamido-2-deoxy-alpha-D-ribo-hex-3-uluronate <=> UDP-2-acetamido-3-amino-2,3-dideoxy-alpha-D-glucuronate. UDP-2-acetamido-2-deoxy-alpha-D-ribo-hex-3-uluronate + L-Glutamate <=> UDP-2-acetamido-3-amino-2,3-dideoxy-alpha-D-glucuronate + 2-Oxoglutarate (R10141, EC 2.6.1.98). Catalysed by UDP-2-acetamido-2-deoxy-ribo-hexuluronate aminotransferase: CbuG_1176.
(4) UDP-2-acetamido-3-amino-2,3-dideoxy-alpha-D-glucuronate <=> UDP-2,3-diacetamido-2,3-dideoxy-alpha-D-glucuronate. Acetyl-CoA + UDP-2-acetamido-3-amino-2,3-dideoxy-alpha-D-glucuronate <=> CoA + UDP-2,3-diacetamido-2,3-dideoxy-alpha-D-glucuronate (R10100, EC 2.3.1.201). Catalysed by UDP-2-acetamido-3-amino-2,3-dideoxy-glucuronate N-acetyltransferase: CbuG_1173.
(5) UDP-2,3-diacetamido-2,3-dideoxy-alpha-D-glucuronate <=> UDP-2,3-diacetamido-2,3-dideoxy-alpha-D-mannuronate (R09600, EC 5.1.3.23). Catalysed by UDP-GlcNAc3NAcA epimerase: wecB (CbuG_1159).

[C1-unit interconversion, prokaryotes (module M00140, partly present)]
(1) Tetrahydrofolate <=> 5,10-Methylenetetrahydrofolate. 5,10-Methylenetetrahydrofolate + Glycine + H2O <=> Tetrahydrofolate + L-Serine (R00945, EC 2.1.2.1). Catalysed by glycine hydroxymethyltransferase: glyA (CbuG_0597).
(2) 5,10-Methylenetetrahydrofolate <=> 5,10-Methenyltetrahydrofolate. 5,10-Methylenetetrahydrofolate + NADP+ <=> 5,10-Methenyltetrahydrofolate + NADPH (R01220, EC 1.5.1.5). Catalysed by methylenetetrahydrofolate dehydrogenase (NADP+) / methenyltetrahydrofolate cyclohydrolase: folD (CbuG_1693).
(3) 5,10-Methenyltetrahydrofolate <=> 10-Formyltetrahydrofolate. 5,10-Methenyltetrahydrofolate + H2O <=> 10-Formyltetrahydrofolate + H+ (R01655, EC 3.5.4.9). Catalysed by methylenetetrahydrofolate dehydrogenase (NADP+) / methenyltetrahydrofolate cyclohydrolase: folD.
(4) 10-Formyltetrahydrofolate <=> Tetrahydrofolate. Reaction R00943. No gene is listed for this step.

[Guanine ribonucleotide degradation, GMP => Urate (module M00959, partly present)]
(1) GMP <=> Guanosine. GMP + H2O <=> Guanosine + Orthophosphate (R01227, EC 3.1.3.5). Catalysed by 5'-nucleotidase: CbuG_0777; 5'/3'-nucleotidase: surE.
(2) Guanosine <=> Guanine. Guanosine + Orthophosphate <=> Guanine + alpha-D-Ribose 1-phosphate (R02147, EC 2.4.2.1). Catalysed by purine-nucleoside phosphorylase: xapA; purine-nucleoside/S-methyl-5'-thioadenosine phosphorylase / adenosine deaminase: CbuG_1246.
(3) Guanine <=> Xanthine. Guanine + H2O <=> Xanthine + Ammonia (R01676, EC 3.5.4.3). Catalysed by guanine deaminase: CbuG_0637.
(4) Xanthine <=> Urate. Reaction R02103 or R02107. No gene is listed for this step.

[Thiamine salvage pathway, HMP/HET => TMP (module M00899, partly present)]
(1) 5-(2-Hydroxyethyl)-4-methylthiazole <=> 4-Methyl-5-(2-phosphooxyethyl)thiazole. Reaction R04448. No gene is listed for this step.
(2) New starting compound: 4-Amino-5-hydroxymethyl-2-methylpyrimidine <=> 4-Amino-2-methyl-5-(phosphooxymethyl)pyrimidine. ATP + 4-Amino-5-hydroxymethyl-2-methylpyrimidine <=> ADP + 4-Amino-2-methyl-5-(phosphooxymethyl)pyrimidine (R03471, EC 2.7.1.49). Catalysed by hydroxymethylpyrimidine kinase / phosphomethylpyrimidine kinase / thiamine-phosphate diphosphorylase: thiDE.
(3) 4-Amino-2-methyl-5-(phosphooxymethyl)pyrimidine <=> 4-Amino-5-hydroxymethyl-2-methylpyrimidine diphosphate. Reaction R04509 (thiDE), as in step 7 of module M00895.
(4) 4-Amino-5-hydroxymethyl-2-methylpyrimidine diphosphate + 4-Methyl-5-(2-phosphooxyethyl)thiazole <=> Thiamin monophosphate. 4-Amino-5-hydroxymethyl-2-methylpyrimidine diphosphate + 4-Methyl-5-(2-phosphooxyethyl)thiazole <=> Diphosphate + Thiamin monophosphate (R03223, EC 2.5.1.3). Catalysed by hydroxymethylpyrimidine kinase / phosphomethylpyrimidine kinase / thiamine-phosphate diphosphorylase: thiDE.

[C10-C20 isoprenoid biosynthesis, bacteria (module M00364, partly present)]
(1) Dimethylallyl diphosphate + Isopentenyl diphosphate <=> Geranyl diphosphate. Dimethylallyl diphosphate + Isopentenyl diphosphate <=> Diphosphate + Geranyl diphosphate (R01658, EC 2.5.1.1). Catalysed by farnesyl diphosphate synthase: CbuG_0757.
(2) Geranyl diphosphate + Isopentenyl diphosphate <=> trans,trans-Farnesyl diphosphate. Geranyl diphosphate + Isopentenyl diphosphate <=> Diphosphate + trans,trans-Farnesyl diphosphate (R02003, EC 2.5.1.10). Catalysed by farnesyl diphosphate synthase: CbuG_0757.
(3) trans,trans-Farnesyl diphosphate + Isopentenyl diphosphate <=> Geranylgeranyl diphosphate. Reaction R02061. No gene is listed for this step.

[Methionine degradation (module M00035, partly present)]
(1) L-Methionine <=> S-Adenosyl-L-methionine. Orthophosphate + Diphosphate + S-Adenosyl-L-methionine <=> ATP + L-Methionine + H2O (R00177, EC 2.5.1.6). Catalysed by S-adenosylmethionine synthetase: metK (CbuG_2040).
(2) S-Adenosyl-L-methionine <=> S-Adenosyl-L-homocysteine. Reaction R04858. No gene is listed for this step.
(3) S-Adenosyl-L-homocysteine <=> L-Homocysteine. S-Adenosyl-L-homocysteine + H2O <=> Adenosine + L-Homocysteine (R00192, EC 3.13.2.1). Catalysed by adenosylhomocysteinase: ahcY (CbuG_2041).
(4) L-Serine + L-Homocysteine <=> L-Cystathionine. Reaction R01290. No gene is listed for this step.

[UDP-Glc biosynthesis, Glc => UDP-Glc (module M00549, partly present)]
(1) alpha-D-Glucose <=> alpha-D-Glucose 6-phosphate. Reaction R01786 or R02189. No gene is listed for this step.
(2) alpha-D-Glucose 6-phosphate <=> D-Glucose 1-phosphate. D-Glucose 1-phosphate <=> alpha-D-Glucose 6-phosphate (R00959, EC 5.4.2.2). Catalysed by phosphomannomutase / phosphoglucomutase: algC.
(3) D-Glucose 1-phosphate <=> UDP-glucose. UTP + D-Glucose 1-phosphate <=> Diphosphate + UDP-glucose (R00289, EC 2.7.7.9). Catalysed by UTP--glucose-1-phosphate uridylyltransferase: galU (CbuG_1152).

[GDP-DDmanHep biosynthesis, sedoheptulose-7P => GDP-DDmanHep (module M01028, partly present)]
(1) Sedoheptulose 7-phosphate <=> D-glycero-alpha-D-manno-Heptose 7-phosphate (R09769, EC 5.3.1.28). Catalysed by D-sedoheptulose 7-phosphate isomerase: gmhA, CbuG_1329.
(2) D-glycero-alpha-D-manno-Heptose 7-phosphate <=> D-glycero-alpha-D-manno-Heptose 1,7-bisphosphate. Reaction R09770. No gene is listed for this step.
(3) D-glycero-alpha-D-manno-Heptose 1,7-bisphosphate <=> D-glycero-alpha-D-manno-Heptose 1-phosphate. D-glycero-alpha-D-manno-Heptose 1,7-bisphosphate + H2O <=> D-glycero-alpha-D-manno-Heptose 1-phosphate + Orthophosphate (R09771, EC 3.1.3.83). Catalysed by D-glycero-D-manno-heptose 1,7-bisphosphate phosphatase: CbuG_1330, CbuG_2004.
(4) D-glycero-alpha-D-manno-Heptose 1-phosphate <=> GDP-D-glycero-alpha-D-manno-heptose. Reaction R09772. No gene is listed for this step.

[dTDP-6-deoxy-L-Tal biosynthesis, Glc-1P => dTDP-6-deoxy-L-Tal (module M01022, partly present)]
(1) D-Glucose 1-phosphate <=> dTDP-glucose. dTTP + D-Glucose 1-phosphate <=> Diphosphate + dTDP-glucose (R02328, EC 2.7.7.24). Catalysed by glucose-1-phosphate thymidylyltransferase: rfbA.1 (CbuG_0207).
(2) dTDP-glucose <=> dTDP-4-oxo-6-deoxy-D-glucose. Reaction R06513. No gene is listed for this step.
(3) dTDP-4-oxo-6-deoxy-D-glucose <=> dTDP-4-dehydro-beta-L-rhamnose (R06514, EC 5.1.3.13). Catalysed by dTDP-4-dehydrorhamnose 3,5-epimerase: rfbC (CbuG_0211).
(4) dTDP-4-dehydro-beta-L-rhamnose <=> dTDP-6-deoxy-beta-L-talose. Reaction R10190 or R02776. No gene is listed for this step.

[Further reactions]
  3-Oxopropanoate <=> 3-Hydroxypropanoate. 3-Hydroxypropanoate + NADP+ <=> 3-Oxopropanoate + NADPH + H+ (R09289, EC 1.1.1.-). Catalysed by 3-hydroxy acid dehydrogenase / malonic semialdehyde reductase: CbuG_0496.
  3-Hydroxypropionyl-CoA <=> Propenoyl-CoA. 3-Hydroxypropionyl-CoA <=> Propenoyl-CoA + H2O (R03045, EC 4.2.1.17). Catalysed by 3-hydroxyacyl-CoA dehydrogenase / enoyl-CoA hydratase / 3-hydroxybutyryl-CoA epimerase: yfcX.
  (3S)-Citramalyl-CoA <=> Acetyl-CoA + Pyruvate (R00237, EC 4.1.3.25). Catalysed by (S)-citramalyl-CoA lyase: CbuG_1635.
  Ergosta-5,7,22,24(28)-tetraen-3beta-ol <=> Ergosterol. Ergosterol + NADP+ <=> Ergosta-5,7,22,24(28)-tetraen-3beta-ol + NADPH + H+ (R05641, EC 1.3.1.71). Catalysed by Delta24(24(1))-sterol reductase: CbuG_0804.
  D-Erythrose 4-phosphate + Glycerone phosphate <=> Sedoheptulose 1,7-bisphosphate. Sedoheptulose 1,7-bisphosphate <=> Glycerone phosphate + D-Erythrose 4-phosphate (R01829, EC 4.1.2.13). Catalysed by fructose-bisphosphate aldolase, class II: fbaA.
  5'-Methylthioadenosine <=> S-Methyl-5-thio-D-ribose 1-phosphate. 5'-Methylthioadenosine + Orthophosphate <=> Adenine + S-Methyl-5-thio-D-ribose 1-phosphate (R01402, EC 2.4.2.28). Catalysed by purine-nucleoside/S-methyl-5'-thioadenosine phosphorylase / adenosine deaminase: CbuG_1246.
  Uroporphyrinogen III <=> Precorrin 2. 2 S-Adenosyl-L-methionine + Uroporphyrinogen III <=> 2 S-Adenosyl-L-homocysteine + Precorrin 2 (R03194, EC 2.1.1.107). Catalysed by uroporphyrin-III C-methyltransferase: CbuG_2081.
  (S)-3-Methyl-2-oxopentanoic acid <=> L-Isoleucine. L-Isoleucine + 2-Oxoglutarate <=> (S)-3-Methyl-2-oxopentanoic acid + L-Glutamate (R02199, EC 2.6.1.42). Catalysed by branched-chain amino acid aminotransferase: CbuG_1593.
  5-Oxopentanoate <=> Glutarate. 5-Oxopentanoate + NAD+ + H2O <=> Glutarate + NADH + H+ (R02401, EC 1.2.1.20). Catalysed by succinate-semialdehyde dehydrogenase / glutarate-semialdehyde dehydrogenase: CbuG_0805.
  (S)-2-Hydroxyglutarate <=> 2-Oxoglutarate. (S)-2-Hydroxyglutarate + Quinone <=> 2-Oxoglutarate + Hydroquinone (R12217, EC 1.1.5.13). Catalysed by (S)-2-hydroxyglutarate dehydrogenase: CbuG_0212.
